One subsystem of Staphylococcus aureus subsp. aureus NCTC 8325 (ModelSEED/ProjectNotebooks), a genome-scale metabolic model of Staphylococcus aureus subsp. aureus NCTC 8325: 15 reactions and 11 genes.
The model file names no subsystems; reactions are grouped by the subsystem or pathway that their identifiers have in BiGG, VMH, KEGG or MetaCyc, so a group may be only a fragment of its pathway.

1. GTP 7,8-8,9-dihydrolase, EC 3.5.4.16
   GTP + H2O -> Formamidopyrimidine nucleoside triphosphate  (cytosol)
   Genes: peg_534

2. Formamidopyrimidine nucleoside triphosphate 7,8-8,9-dihydrolase, EC 3.5.4.16
   Formamidopyrimidine nucleoside triphosphate + H2O <-> H+ + 2,5-Diaminopyrimidine nucleoside triphosphate + Formate  (cytosol)
   Genes: peg_534

3. GTP 7,8-8,9-dihydrolase, EC 3.5.4.16
   2,5-Diaminopyrimidine nucleoside triphosphate <-> 2,5-Diamino-6-(5'-triphosphoryl-3',4'-trihydroxy-2'-oxopentyl)- amino-4-oxopyrimidine  (cytosol)
   Genes: peg_534

4. 2-Amino-4-hydroxy-6-(erythro-1,2,3-trihydroxypropyl), EC 3.5.4.16
   2,5-Diamino-6-(5'-triphosphoryl-3',4'-trihydroxy-2'-oxopentyl)- amino-4-oxopyrimidine -> 7,8-Dihydroneopterin 3'-triphosphate + H2O  (cytosol)
   Genes: peg_534

5. 2-Amino-4-hydroxy-6-(erythro-1,2,3-trihydroxypropyl), EC 3.1.3.1
   7,8-Dihydroneopterin 3'-triphosphate + 3 H2O -> Dihydroneopterin + 3 H+ + 3 Phosphate  (cytosol)
   Genes: peg_2802

6. 2-Amino-4-hydroxy-6-(D-erythro-1,2,3-trihydroxypropyl)-7,8-, EC 4.1.2.25
   Dihydroneopterin <-> Glycolaldehyde + 6-hydroxymethyl dihydropterin  (cytosol)
   Genes: peg_481

7. ATP:2-amino-4-hydroxy-6-hydroxymethyl-7,8-dihydropteridine, EC 2.7.6.3
   6-hydroxymethyl dihydropterin + ATP <-> AMP + 2-Amino-4-hydroxy-6-hydroxymethyl-7-8-dihydropteridinediphosphate  (cytosol)
   Genes: peg_482

8. 2-Amino-4-hydroxy-6-hydroxymethyl-7,8-dihydropteridine-, EC 2.5.1.15
   ABEE + 2-Amino-4-hydroxy-6-hydroxymethyl-7-8-dihydropteridinediphosphate -> PPi + Dihydropteroate  (cytosol)
   Genes: peg_480

9. 7,8-dihydropteroate:L-glutamate ligase (ADP-forming), EC 6.3.2.12, 6.3.2.17
   Dihydropteroate + ATP + L-Glutamate -> Dihydrofolate + H+ + ADP + Phosphate  (cytosol)
   Genes: peg_1549

10. 2-Amino-4-hydroxy-6-hydroxymethyl-7,8-dihydropteridine:4-, EC 2.5.1.15
   ABEE + 6-hydroxymethyl dihydropterin <-> Dihydropteroate + H2O  (cytosol)
   Genes: peg_480

11. chorismate:L-glutamine aminotransferase, EC 2.6.1.85
   L-Glutamine + Chorismate <-> ADC + L-Glutamate  (cytosol)
   Genes: peg_694 or peg_695 or peg_893

12. Tetrahydrofolate:L-glutamate gamma-ligase (ADP-forming), EC 6.3.2.17
   Tetrahydrofolate + ATP + L-Glutamate -> THF-L-glutamate + H+ + ADP + Phosphate  (cytosol)
   Genes: peg_1549

13. 4-amino-4-deoxychorismate pyruvate-lyase, EC 4.1.3.38
   ADC -> ABEE + Pyruvate + H+  (cytosol)
   Genes: peg_696

14. NADH:6,7-dihydropteridine oxidoreductase, EC 1.5.1.34, 1.6.99.7
   Dihydrobiopterin + H+ + NADH <-> NAD + Tetrahydrobiopterin  (cytosol)
   Genes: peg_2680

15. NADPH:6,7-dihydropteridine oxidoreductase, EC 1.5.1.34
   Dihydrobiopterin + H+ + NADPH <-> NADP + Tetrahydrobiopterin  (cytosol)
   Genes: peg_2680

Genes: peg_534, peg_696, peg_482, peg_481, peg_1549, peg_694, peg_695, peg_893, peg_480, peg_2680, peg_2802

Subsystem: Folate biosynthesis